DL (cumbof/muODE): 3-methylbutanol biosynthesis (engineered)
Organism: an organism or community that the file does not name
28 reactions and 12 genes.

- NAD + Ethanol ⇌ H+ + NADH + Acetaldehyde in the cytosol. Ethanol:NAD+ oxidoreductase (EC 1.1.1.1), encoded by CP102280_1_1227 or CP102280_1_1331 or CP102280_1_1912 or CP102280_1_2056 or CP102280_1_402 or CP102280_1_472. KEGG R00754; MetaNetX MNXR95725.
- NAD + D-erythro-3-Methylmalate → CO2 + NADH + 2-Oxobutyrate in the cytosol. (2R,3S)-3-methylmalate:NAD+ oxidoreductase (EC 1.1.1.85), encoded by CP102280_1_1208. KEGG R00994; MetaNetX MNXR106779.
- NAD + Glycerol ⇌ H+ + NADH + D-Glyceraldehyde in the cytosol. Glycerol:NAD+ oxidoreductase (EC 1.1.1.1), encoded by CP102280_1_1227 or CP102280_1_1331 or CP102280_1_159 or CP102280_1_1912 or CP102280_1_2056 or CP102280_1_34 or CP102280_1_402 or CP102280_1_472. KEGG R01036; MetaNetX MNXR95709.
- H2O + Acetyl-CoA + 3-Methyl-2-oxobutanoate → H+ + CoA + 2-Isopropylmalate in the cytosol. acetyl-CoA:3-methyl-2-oxobutanoate C-acetyltransferase (thioester-hydrolysing, carboxymethyl-forming) (EC 2.3.3.13), encoded by CP102280_1_1568. KEGG R01213; MetaNetX MNXR100879.
- 2-Isopropylmalate ⇌ H2O + 2-Isopropylmaleate in the cytosol. 2-Isopropylmalate hydro-lyase (EC 4.2.1.33), encoded by CP102280_1_733 and CP102280_1_734. KEGG R03968; MetaNetX MNXR100826.
- 3-Isopropylmalate ⇌ H2O + 2-Isopropylmaleate in the cytosol. 3-Isopropylmalate hydro-lyase (EC 4.2.1.33), encoded by CP102280_1_733 and CP102280_1_734. KEGG R04001; MetaNetX MNXR100827.
- 2-Isopropylmalate ⇌ 3-Isopropylmalate in the cytosol. 3-isopropylmalate dehydratase (EC 4.2.1.33), encoded by CP102280_1_733 and CP102280_1_734. KEGG R10170; MetaNetX MNXR113536.
- NAD + 3-Isopropylmalate ⇌ H+ + NADH + 2-isopropyl-3-oxosuccinate in the cytosol. 3-Isopropylmalate:NAD+ oxidoreductase (EC 1.1.1.85), encoded by CP102280_1_1208. KEGG R04426; MetaNetX MNXR100878.
- H+ + 2-isopropyl-3-oxosuccinate → CO2 + 4MOP in the cytosol. 2-Oxo-4-methyl-3-carboxypentanoate decarboxylation (EC 1.1.1.85), no gene assigned. KEGG R01652; MetaNetX MNXR102180.
- H+ + 4MOP → CO2 + 3-Methylbutanal in the cytosol. 4-Methyl-2-oxopentanoate decarboxylase (EC 4.1.1.72), no gene assigned. MetaNetX MNXR95033.
- NAD + Isoamyl alcohol ⇌ H+ + NADH + 3-Methylbutanal in the cytosol. 3-Methylbutanol:NAD(P) oxidoreductase (EC 1.1.1.1), encoded by CP102280_1_1227 or CP102280_1_1331 or CP102280_1_1912 or CP102280_1_2056 or CP102280_1_402 or CP102280_1_472. MetaNetX MNXR95720.
- NAD + 3-Isopropylmalate → CO2 + NADH + 4MOP in the cytosol. 3-isopropylmalate dehydrogenase (EC 1.1.1.85), encoded by CP102280_1_1208. KEGG R10052; MetaNetX MNXR113436.
- NAD + Retinol ⇌ H+ + NADH + Retinal in the cytosol. Retinol:NAD+ oxidoreductase (EC 1.1.1.1), encoded by CP102280_1_1227 or CP102280_1_1331 or CP102280_1_1912 or CP102280_1_2056 or CP102280_1_402 or CP102280_1_472. KEGG R02124; MetaNetX MNXR103439.
- NADH + Mevaldate → NAD + Mevalonic acid in the cytosol. (R)-Mevalonate:NAD+ oxidoreductase (EC 1.1.1.1), encoded by CP102280_1_1227 or CP102280_1_1331 or CP102280_1_1912 or CP102280_1_2056 or CP102280_1_402 or CP102280_1_472. KEGG R02246; MetaNetX MNXR107403.
- H+ + NADH + Propanal ⇌ NAD + Optal in the cytosol. Propane-1,3-diol:NAD+ 1-oxidoreductase (EC 1.1.1.1), encoded by CP102280_1_1227 or CP102280_1_1331 or CP102280_1_1912 or CP102280_1_2056 or CP102280_1_402 or CP102280_1_472. KEGG R02377; MetaNetX MNXR95727.
- NAD + 2-phenylethanol ⇌ H+ + NADH + alpha-Tolualdehyde in the cytosol. Phenylethylalcohol:NAD+ oxidoreductase (EC 1.1.1.1), encoded by CP102280_1_1227 or CP102280_1_1331 or CP102280_1_1912 or CP102280_1_2056 or CP102280_1_402 or CP102280_1_472. KEGG R02611; MetaNetX MNXR95722.
- H+ + 3MOP → CO2 + 2-Methylbutanal in the cytosol. (3S)-3-Methyl-2-oxopentanoate carboxy-lyase (EC 4.1.1.72), no gene assigned. KEGG R03894; MetaNetX MNXR94925.
- NAD + Tyrosol ⇌ H+ + NADH + 4-Hydroxyphenylacetaldehyde in the cytosol. 4-Hydroxyphenylethanol:NAD+ oxidoreductase (EC 1.1.1.1), encoded by CP102280_1_1227 or CP102280_1_1331 or CP102280_1_1912 or CP102280_1_2056 or CP102280_1_402 or CP102280_1_472. KEGG R04304; MetaNetX MNXR108795.
- NAD + 5beta-Cholestane-3alpha,7alpha,26-triol ⇌ H+ + NADH + 3alpha,7alpha-Dihydroxy-5beta-cholestan-26-al in the cytosol. rxn03282 (EC 1.1.1.1), encoded by CP102280_1_1227 or CP102280_1_1331 or CP102280_1_1912 or CP102280_1_2056 or CP102280_1_402 or CP102280_1_472. KEGG R04805; MetaNetX MNXR109129.
- NAD + 3,4-Dihydroxyphenylethyleneglycol ⇌ H+ + NADH + 3,4-Dihydroxymandelaldehyde in the cytosol. 3,4-Dihydroxyphenylethyleneglycol:NAD+ oxidoreductase (EC 1.1.1.1), encoded by CP102280_1_1227 or CP102280_1_1331 or CP102280_1_1912 or CP102280_1_2056 or CP102280_1_402 or CP102280_1_472. KEGG R04880; MetaNetX MNXR94833.
- NAD + 1-Naphthalenemethanol ⇌ H+ + NADH + 1-Naphthaldehyde in the cytosol. 1-hydroxymethylnaphthalene:NAD+ oxidoreductase (EC 1.1.1.1), encoded by CP102280_1_1227 or CP102280_1_1331 or CP102280_1_1912 or CP102280_1_2056 or CP102280_1_402 or CP102280_1_472. KEGG R06917; MetaNetX MNXR110642.
- NAD + (2-Naphthyl)methanol ⇌ H+ + NADH + 2-Naphthaldehyde in the cytosol. (2-naphthyl)methanol:NAD+ oxidoreductase (EC 1.1.1.1), encoded by CP102280_1_1227 or CP102280_1_1331 or CP102280_1_1912 or CP102280_1_2056 or CP102280_1_402 or CP102280_1_472. KEGG R06927; MetaNetX MNXR110652.
- H+ + NADH + Chloral hydrate → H2O + NAD + Trichloroethanol in the cytosol. Trichloroethanol:NAD+ oxidoreductase (EC 1.1.1.1), encoded by CP102280_1_1227 or CP102280_1_1331 or CP102280_1_1912 or CP102280_1_2056 or CP102280_1_402 or CP102280_1_472. KEGG R07105; MetaNetX MNXR110813.
- H+ + NADH + Aldophosphamide ⇌ NAD + Alcophosphamide in the cytosol. alcophosphamide:NAD+ oxidoreductase (EC 1.1.1.1), encoded by CP102280_1_1227 or CP102280_1_1331 or CP102280_1_1912 or CP102280_1_2056 or CP102280_1_402 or CP102280_1_472. KEGG R08281; MetaNetX MNXR111836.
- NAD + 2-Phenyl-1,3-propanediol monocarbamate ⇌ H+ + NADH + 3-Carbamoyl-2-phenylpropionaldehyde in the cytosol. 2-phenyl-1,3-propanediol monocarbamate:NAD+ oxidoreductase (EC 1.1.1.1), encoded by CP102280_1_1227 or CP102280_1_1331 or CP102280_1_1912 or CP102280_1_2056 or CP102280_1_402 or CP102280_1_472. KEGG R08306; MetaNetX MNXR111858.
- NAD + 4-Hydroxy-5-phenyltetrahydro-1,3-oxazin-2-one ⇌ H+ + NADH + 5-Phenyl-1,3-oxazinane-2,4-dione in the cytosol. 4-hydroxy-5-phenyltetrahydro-1,3-oxazin-2-one:NAD+ oxidoreductase (EC 1.1.1.1), encoded by CP102280_1_1227 or CP102280_1_1331 or CP102280_1_1912 or CP102280_1_2056 or CP102280_1_402 or CP102280_1_472. KEGG R08310; MetaNetX MNXR111862.
- NAD + trans-3-Chloro-2-propene-1-ol ⇌ H+ + NADH + 3-Chloroallyl aldehyde in the cytosol. trans-3-Chloro-2-propene-1-ol:NAD+ oxidoreductase (EC 1.1.1.1), encoded by CP102280_1_1227 or CP102280_1_1331 or CP102280_1_1912 or CP102280_1_2056 or CP102280_1_402 or CP102280_1_472. KEGG R05233; MetaNetX MNXR109409.
- NAD + cis-3-Chloro-2-propene-1-ol ⇌ H+ + NADH + cis-3-Chloroallyl aldehyde in the cytosol. cis-3-Chloro-2-propene-1-ol:NAD+ oxidoreductase (EC 1.1.1.1), encoded by CP102280_1_1227 or CP102280_1_1331 or CP102280_1_1912 or CP102280_1_2056 or CP102280_1_402 or CP102280_1_472. KEGG R05234; MetaNetX MNXR109410.